AGORA2 Staphylococcus aureus M0375: Histidine metabolism
Organism: Staphylococcus aureus M0375
17 reactions and 16 genes.

1. ATP phosphoribosyltransferase, EC 2.4.2.17
   ATP + 5-Phospho-alpha-D-ribose 1-diphosphate -> Diphosphate + 1-(5-Phosphoribosyl)-ATP  (cytosol)
   Genes: 1158528.3.510_2.peg

2. phosphoribosyl-ATP pyrophosphatase, EC 3.6.1.31
   H2O + 1-(5-Phosphoribosyl)-ATP -> H+ + Diphosphate + 1-(5-Phosphoribosyl)-AMP  (cytosol)
   Genes: 1158528.3.502_5_4.peg

3. phosphoribosyl-AMP cyclohydrolase, EC 3.5.4.19
   H2O + 1-(5-Phosphoribosyl)-AMP -> 1-(5-Phosphoribosyl)-5-[(5-phosphoribosylamino)methylideneamino]imidazole-4-carboxamide  (cytosol)
   Genes: 1158528.3.502_5_4.peg

4. 1-(5-phosphoribosyl)-5-[(5-phosphoribosylamino)methylideneamino)imidazole-4-carboxamide isomerase, EC 5.3.1.16
   1-(5-Phosphoribosyl)-5-[(5-phosphoribosylamino)methylideneamino]imidazole-4-carboxamide <-> 5-[(5-phospho-1-deoxyribulos-1-ylamino)methylideneamino]-1-(5-phosphoribosyl)imidazole-4-carboxamide  (cytosol)
   Genes: 1158528.3.504_6.peg

5. Imidazole-glycerol-3-phosphate synthase, EC 2.4.2.-
   L-glutamine + 5-[(5-phospho-1-deoxyribulos-1-ylamino)methylideneamino]-1-(5-phosphoribosyl)imidazole-4-carboxamide -> 5-Amino-1-(5-Phospho-D-ribosyl)imidazole-4-carboxamide + D-erythro-1-(Imidazol-4-yl)glycerol 3-phosphate + L-glutamate + H+  (cytosol)
   Genes: 1158528.3.505_7.peg

6. imidazoleglycerol-phosphate dehydratase, EC 4.2.1.19
   D-erythro-1-(Imidazol-4-yl)glycerol 3-phosphate -> H2O + 3-(Imidazol-4-yl)-2-oxopropyl phosphate  (cytosol)
   Genes: 1158528.3.506_8.peg

7. Histidinol-phosphate aminotransferase (EC 2.6.1.9)
   2-Oxoglutarate + L-Histidinol phosphate <-> L-glutamate + 3-(Imidazol-4-yl)-2-oxopropyl phosphate  (cytosol)
   Genes: UI5_RS06650 and UI5_RS11425

8. histidinol-phosphatase, EC 3.1.3.15
   H2O + L-Histidinol phosphate -> L-Histidinol + phosphate  (cytosol)

9. histidinol dehydrogenase, EC 1.1.1.23
   H2O + L-Histidinol + 2 NAD+ -> 3 H+ + L-histidine + 2 NADH  (cytosol)
   Genes: 1158528.3.508_15.peg

10. Histidase, EC 4.3.1.3
   L-histidine -> Ammonium + Urocanate  (cytosol)
   Genes: UI5_RS06865

11. Urocanase, EC 4.2.1.49
   H2O + Urocanate -> 4-Imidazolone-5-propanoate  (cytosol)
   Genes: UI5_RS04955

12. Imidazolonepropionase, EC 3.5.2.7
   4-Imidazolone-5-propanoate + H2O -> N-Formimidoyl-L-glutamate + H+  (cytosol)
   Genes: UI5_RS04950

13. formimidoylglutamase, EC 3.5.3.8
   N-Formimidoyl-L-glutamate + H2O + H+ -> Formamide + L-glutamate  (cytosol)
   Genes: UI5_RS04970

14. L-histidinol:NAD+ oxidoreductase
   L-Histidinol + NAD+ <-> H+ + L-Histidinal + NADH  (cytosol)
   Genes: UI5_RS06655

15. L-histidinal:NAD+ oxidoreductase
   H2O + L-Histidinal + NAD+ -> 2 H+ + L-histidine + NADH  (cytosol)
   Genes: UI5_RS06655

16. Imidazole Acetaldeyde Dehydrogenase, EC 1.2.1.3
   H2O + imidazole-4-acetaldehyde + NAD+ -> 2 H+ + imidazol-4-ylacetate + NADH  (cytosol)
   Genes: UI5_RS17715 or UI5_RS09945

17. iad[c] amidohydrolase, EC 3.5.1.4
   H2O + Indole-3-acetamide -> indole-3-acetate + Ammonium  (cytosol)
   Genes: UI5_RS09495